1_base (AuReMe/MeneVal): L-proline degradation I
Organism: an organism or community that the file does not name
3 reactions and 1 gene.

1. RXN-14903
   an electron-transfer quinone + L-proline -> an electron-transfer quinol + H+ + (S)-1-pyrroline-5-carboxylate  (cytosol)
   Genes: c1151

2. L-glutamate 5-semialdehyde dehydratase (spontaneous)
   H+ + H2O + (S)-1-pyrroline-5-carboxylate <-> L-glutamate-5-semialdehyde  (cytosol)

3. L-Glutamate 5-semialdehyde:NAD+ oxidoreductase
   L-glutamate-5-semialdehyde + H2O + NAD+ -> L-glutamate + NADH + 2 H+  (cytosol)
   Genes: c1151